AGORA 1.03 Lactobacillus pentosus KCA1: Ubiquinone and other terpenoid-quinone biosynthesis
Organism: Lactobacillus pentosus KCA1
16 reactions and 7 genes.

- chorismate -> 4-hydroxybenzoate + pyruvate in the cytosol. Chorismate pyruvate lyase (EC 4.1.3.40), no gene assigned.
- 2-Oxoglutarate + proton + Isochorismate <-> 2-Succinyl-6-hydroxy-2,4-cyclohexadiene-1-carboxylate + carbon dioxide + pyruvate in the cytosol. 2 succinyl 6 hydroxy 2 4 cyclohexadiene 1 carboxylate synthase, no gene assigned.
- 2-Succinyl-6-hydroxy-2,4-cyclohexadiene-1-carboxylate -> Water + o-Succinylbenzoate in the cytosol. O-succinylbenzoate-CoA synthase (EC 4.2.1.113), no gene assigned.
- ATP + Coenzyme A + o-Succinylbenzoate -> AMP + Diphosphate + O-Succinylbenzoyl-CoA in the cytosol. o-succinylbenzoate-CoA ligase (EC 6.2.1.26), no gene assigned.
- O-Succinylbenzoyl-CoA -> Coenzyme A + 1,4-Dihydroxy-2-naphthoate in the cytosol. naphthoate synthase (EC 4.1.3.36), no gene assigned.
- 1,4-Dihydroxy-2-naphthoate + all-trans-Octaprenyl diphosphate -> 2-Demethylmenaquinone 8 + carbon dioxide + proton + Diphosphate in the cytosol. 1,4-dihydroxy-2-naphthoate octaprenyltransferase, encoded by 1136177.4.peg.1080.
- 2-Demethylmenaquinone 8 + S-Adenosyl-L-methionine <-> S-Adenosyl-L-homocysteine + proton + Menaquinone 8 in the cytosol. S-adenosylmethione:2-demthylmenaquinone methyltransferase (menaquinone 8), encoded by g.24585.CDS.2796.
- S-Adenosyl-L-homocysteine + proton + Menaquinone 7 -> 2-Demethylmenaquinone 7 + S-Adenosyl-L-methionine in the cytosol. S-adenosylmethione:2-demthylmenaquinone methyltransferase (menaquinone 7), reversed, encoded by unknown gene.
- 2-Demethylmenaquinone 7 + carbon dioxide + Nicotinamide adenine dinucleotide - reduced + Diphosphate -> 1,4-Dihydroxy-2-naphthoate + all-trans-Heptaprenyl diphosphate + Nicotinamide adenine dinucleotide in the cytosol. 1,4-dihydroxy-2-naphthoate polyprenyltransferase, encoded by unknown gene.
- 2-Demethylmenaquinol 8 + S-Adenosyl-L-methionine -> S-Adenosyl-L-homocysteine + proton + Menaquinol 8 in the cytosol. S-adenosylmethione:2-demthylmenaquinole methyltransferase (menaquinone 8) (EC 2.1.1.163), encoded by 1136177.4.peg.2850.
- S-Adenosyl-L-methionine + Demethylphylloquinone <-> S-Adenosyl-L-homocysteine + proton + phylloquinone in the cytosol. 2-heptaprenyl-1,4-naphthoquinone methyltransferase (EC 2.1.1.163), encoded by g.24585.CDS.2796.
- 2-Octaprenyl-6-methoxy-1,4-benzoquinol + S-Adenosyl-L-methionine -> 2-Octaprenyl-3-methyl-6-methoxy- 1,4-benzoquinol + S-Adenosyl-L-homocysteine + proton in the cytosol. 2-Octaprenyl-6-methoxy-benzoquinol methylase (EC 2.1.1.201), encoded by 1136177.4.peg.2850.
- chorismate <-> Isochorismate in the cytosol. isochorismate synthase (EC 5.4.4.2), no gene assigned.
- 3-Octaprenyl-4-hydroxybenzoate + proton -> 2-Octaprenylphenol + carbon dioxide in the cytosol. Octaprenyl-hydroxybenzoate decarboxylase (EC 4.1.1.98), encoded by 1136177.4.peg.1715 and 1136177.4.peg.2371.
- 2-Octaprenylphenol + proton + Nicotinamide adenine dinucleotide phosphate - reduced + O2 -> 2-Octaprenyl-6-hydroxyphenol + Water + Nicotinamide adenine dinucleotide phosphate in the cytosol. R04987, encoded by g.24585.CDS.2135.
- 2-Octaprenylphenol + 0.5 O2 -> 2-Octaprenyl-6-hydroxyphenol in the cytosol. 2-Octaprenylphenol hydroxylase, encoded by 1136177.4.peg.2876.

Genes: 1136177.4.peg.2850, g.24585.CDS.2796, 1136177.4.peg.1080, g.24585.CDS.2135, 1136177.4.peg.1715, 1136177.4.peg.2371, 1136177.4.peg.2876